Pathway: Oxidative phosphorylation - Mycobacteroides abscessus ATCC 19977
KEGG pathway mab00190
Organism: Mycobacteroides abscessus ATCC 19977 (Prokaryotes > Bacteria > Actinomycetota > Mycobacteroides)
Derived from the reference map by orthology, which does not show that the pathway is active here.
Class: Metabolism > Energy metabolism

Reactions:
- Succinate + Quinone => Fumarate + Hydroquinone. Quinone + Succinate <=> Hydroquinone + Fumarate (R02164, EC 1.3.5.1). Catalysed by succinate dehydrogenase flavoprotein subunit: MAB_3675, MAB_4422; succinate dehydrogenase iron-sulfur subunit: MAB_4423, MAB_3676; succinate dehydrogenase cytochrome b subunit: MAB_3673; succinate dehydrogenase membrane anchor subunit: MAB_3674.
- Ubiquinone + NADH + H+ => Ubiquinol + NAD+. Ubiquinone + NADH + H+ + 4 H+ <=> Ubiquinol + NAD+ + 4 H+ (R11945, EC 7.1.1.2). Catalysed by NADH-quinone oxidoreductase subunit A: MAB_2134; NADH-quinone oxidoreductase subunit B: MAB_2135; NADH-quinone oxidoreductase subunit C: MAB_2136; NADH-quinone oxidoreductase subunit D: MAB_2137; NADH-quinone oxidoreductase subunit E: MAB_2138; NADH-quinone oxidoreductase subunit F: MAB_2139; NADH-quinone oxidoreductase subunit G: MAB_2140; NADH-quinone oxidoreductase subunit H: MAB_2141; NADH-quinone oxidoreductase subunit I: MAB_2142; NADH-quinone oxidoreductase subunit J: MAB_2143; NADH-quinone oxidoreductase subunit K: MAB_2144; NADH-quinone oxidoreductase subunit L: MAB_2145; NADH-quinone oxidoreductase subunit M: MAB_2146; NADH-quinone oxidoreductase subunit N: MAB_2147.

Other genes on the map:
- MAB_2429c: Probable NADH dehydrogenase (NDH) [K03885; EC 1.6.5.9]
- MAB_4199: Putative oxidoreductase [K03885; EC 1.6.5.9]
- MAB_1967c: Probable ubiquinol-cytochrome c reductase iron-sulfur subunit (Rieske iron-sulfur protein) [K03890; EC 7.1.1.8]
- MAB_1966c: Probable ubiquinol-cytochrome c reductase cytochrome b subunit [K03891; EC 7.1.1.8]
- MAB_2467: Ubiquinol-cytochrome c reductase cytochrome b subunit [K03891; EC 7.1.1.8]
- MAB_1968c: Probable ubiquinol-cytochrome c reductase cytochrome c subunit [K03889; EC 7.1.1.8]
- MAB_2758c: Probable cytochrome c oxidase assembly factor CtaB [K02257; EC 2.5.1.141]
- MAB_1962: Probable cytochrome c oxidase polypeptide 4 [K27109; EC 7.1.1.9]
- MAB_1969c: Probable cytochrome c oxidase subunit III [K02276; EC 7.1.1.9]
- MAB_3389c: Probable cytochrome c oxidase polypeptide I [K02274; EC 7.1.1.9]
- MAB_2617c: Probable cytochrome c oxidase subunit I [K02274; EC 7.1.1.9]
- MAB_1961: Probable cytochrome c oxidase subunit 2 precursor [K02275; EC 7.1.1.9]
- MAB_2754: Conserved hypothetical protein [K02259; EC 1.17.99.9]
- MAB_2630: Probable integral membrane cytochrome D ubiquinol oxidase (Subunit I) CydA [K00425; EC 7.1.1.7]
- MAB_2631: Probable cytochrome D ubiquinol oxydase CydB [K00426; EC 7.1.1.7]
- MAB_1451: ATP synthase alpha chain AtpA [K02111; EC 7.1.2.2, 7.2.2.1]
- MAB_1453: ATP synthase beta subunit AtpD [K02112; EC 7.1.2.2, 7.2.2.1]
- MAB_1452: ATP synthase gamma subunit AtpG [K02115]
- MAB_1450: ATP synthase delta chain AtpH [K02109, K02113]
- MAB_1454: ATP synthase epsilon chain AtpE [K02114]
- MAB_1447: ATP synthase A chain AtpB [K02108]
- MAB_1449: ATP synthase B chain AtpF [K02109]
- MAB_1448: ATP synthase C chain AtpE [K02110]
- MAB_0518c: Inorganic pyrophosphatase [K01507; EC 3.6.1.1]
- MAB_3290: Polyphosphate kinase [K00937; EC 2.7.4.1]
- MAB_4135c: Conserved hypothetical protein [K22468; EC 2.7.4.34]
- MAB_1040: Conserved hypothetical protein [K22468; EC 2.7.4.34]

Modules complete in this genome:
- NADH:quinone oxidoreductase, prokaryotes (M00144)
- Succinate dehydrogenase, prokaryotes (M00149)
- Cytochrome bc1 complex respiratory unit (M00151)
- Cytochrome c oxidase, prokaryotes (M00155)
- F-type ATPase, prokaryotes and chloroplasts (M00157)
